Fructose and mannose metabolism in an organism or community that the file does not name
Subsystem of SRR9219898.asm1 (Gibbons-Lab/2021_microbiome_course_data), a genome-scale metabolic model of an organism or community that the file does not name. It holds 8 reactions and 13 genes.
The model file names no subsystems; reactions are grouped by the subsystem or pathway that their identifiers have in BiGG, VMH, KEGG or MetaCyc, so a group may be only a fragment of its pathway.

- ATP + D-Galactose -> ADP + D-Galactose 6-phosphate + H+ in the cytosol. A6PAG, encoded by k141_59_89.
- CTP + D-Fructose 6-phosphate -> CDP + D-Fructose 1,6-bisphosphate + H+ in the cytosol. CD6P, encoded by k141_151_52.
- D-Fructose 1-phosphate <-> Dihydroxyacetone phosphate + D-Glyceraldehyde in the cytosol. D Fructose 1 phosphate D glyceraldehyde 3 phosphate lyase (EC 4.1.2.13), encoded by k141_133_63 or k141_140_86 or k141_200_9. Rhea 30851, 30852; KEGG R02568; MetaNetX MNXR99460.
- D-Fructose 6-phosphate + ITP -> D-Fructose 1,6-bisphosphate + H+ + IDP in the cytosol. ID6P, encoded by k141_151_52.
- GTP + H+ + D-Mannose 1-phosphate -> GDP-D-mannose + Diphosphate in the cytosol. Mannose 1 phosphate guanylyltransferase (EC 2.7.7.13), encoded by k141_140_45 or k141_172_24 or k141_21_3. Rhea 15229, 15230; KEGG R00885; MetaNetX MNXR101375.
- H+ [extracellular space] + L-Rhamnose [extracellular space] -> H+ [cytosol] + L-Rhamnose [cytosol]. L-rhamnose transport via proton symport, encoded by k141_108_104. Rhea 29947, 29948; MetaNetX MNXR104041.
- NAD+ + D-Sorbitol -> D-Fructose + H+ + NADH in the cytosol. D sorbitol dehydrogenase  D fructose producing (EC 1.1.1.14, 1.1.1.15), encoded by k141_108_103 or k141_108_105 or k141_134_11 or k141_207_23. Rhea 33031, 33032; KEGG R00875; MetaNetX MNXR104283.
- D-Fructose 6-phosphate + UTP -> D-Fructose 1,6-bisphosphate + H+ + UDP in the cytosol. UTP:D-fructose-6-phosphate 1-phosphotransferase EC:2.7.1.11, encoded by k141_151_52. MetaNetX MNXR105312.

Genes: k141_59_89, k141_151_52, k141_133_63, k141_140_86, k141_200_9, k141_140_45, k141_172_24, k141_21_3, k141_108_104, k141_108_103, k141_108_105, k141_134_11, k141_207_23